MetaCyc:L-arginine biosynthesis I (via L-ornithine) in an organism or community that the file does not name
Subsystem of Model Exported from COBRA Toolbox (emilpaulitz/PCM), a genome-scale metabolic model of an organism or community that the file does not name. It holds 6 reactions and 5 genes.

1. CBP synthase, EC 6.3.5.5
   H2O, water + 2 Adenosine 5-triphosphate + Glutamine + Bicarbonate + 3.20635 prot_G00336 + 1.25659 prot_G00877 → 2 Adenosine 5-diphosphate + Orthophosphate + Glutamate + 2 H+, proton + Carbamoyl phosphate  (chloroplast)
   Genes: ATZin9_1G36540 and ATZin9_3G36680

2. 2-(Nomega-L-arginino)succinate arginine-lyase (fumarate-forming) (reversible), EC 4.3.2.1
   L-Arginine + 2 H+, proton + Fumarate + 0.00456731 prot_G01407 → N-(L-Arginino)succinate  (chloroplast)
   Genes: ATZin9_5G19190

3. 2-(Nomega-L-arginino)succinate arginine-lyase (fumarate-forming), EC 4.3.2.1
   N-(L-Arginino)succinate + 0.00456731 prot_G01407 → L-Arginine + 2 H+, proton + Fumarate  (chloroplast)
   Genes: ATZin9_5G19190

4. Carbamoyl-phosphate:L-ornithine carbamoyltransferase, EC 2.1.3.3
   L-Ornithine + Carbamoyl phosphate + 0.0126741 prot_G00208 → Orthophosphate + L-Citrulline  (chloroplast)
   Genes: ATZin9_1G67130

5. Carbamoyl-phosphate:L-ornithine carbamoyltransferase (reversible), EC 2.1.3.3
   Orthophosphate + L-Citrulline + 0.105617 prot_G00208 → L-Ornithine + Carbamoyl phosphate  (chloroplast)
   Genes: ATZin9_1G67130

6. L-Citrulline:L-aspartate ligase (AMP-forming), EC 6.3.4.5
   Adenosine 5-triphosphate + Aspartate + L-Citrulline + 0.723137 prot_G01083 → Adenosine 5-monophosphate + Diphosphate, Pyrophosphate + N-(L-Arginino)succinate  (chloroplast)
   Genes: ATZin9_4G32250